Solanum_tuberosum_SEED_model (dengxiao01/model_contorl): Citrate cycle (TCA cycle)
Organism: Solanum tuberosum
16 reactions and 21 genes.
The model file names no subsystems; reactions are grouped by the subsystem or pathway that their identifiers have in BiGG, VMH, KEGG or MetaCyc, so a group may be only a fragment of its pathway.

1. (S)-malate:NAD+ oxidoreductase, EC 1.1.1.299, 1.1.1.37
   NAD + L-Malate ⇌ NADH + Oxaloacetate + H+  (cytosol_0)
   Genes: PGSC0003DMT400044217 or PGSC0003DMT400039788 or PGSC0003DMT400066960 or PGSC0003DMT400032266 or PGSC0003DMT400050235 or PGSC0003DMT400026930 or PGSC0003DMT400013106

2. acetyl CoA oxaloacetate C acetyltransferase pro S carboxymethyl forming ADP phosphorylating, EC 2.3.3.8
   ATP + CoA + Citrate ⇌ ADP + Phosphate + Acetyl-CoA + Oxaloacetate  (cytosol_0)
   Genes: (PGSC0003DMT400047154 or PGSC0003DMT400065743 or PGSC0003DMT400035064 or PGSC0003DMT400075021) or (PGSC0003DMT400069976 or PGSC0003DMT400011963)

3. (S)-malate:NAD+ oxidoreductase, EC 1.1.1.299, 1.1.1.37
   NAD + L-Malate ⇌ NADH + Oxaloacetate + H+  (stroma_0)
   Genes: PGSC0003DMT400044217 or PGSC0003DMT400039788 or PGSC0003DMT400066960 or PGSC0003DMT400032266 or PGSC0003DMT400050235 or PGSC0003DMT400026930 or PGSC0003DMT400013106

4. (S)-malate:NAD+ oxidoreductase, EC 1.1.1.299, 1.1.1.37
   NAD + L-Malate ⇌ NADH + Oxaloacetate + H+  (mitochondria_0)
   Genes: PGSC0003DMT400044217 or PGSC0003DMT400039788 or PGSC0003DMT400066960 or PGSC0003DMT400032266 or PGSC0003DMT400050235 or PGSC0003DMT400026930 or PGSC0003DMT400013106

5. citrate condensing enzyme m0, EC 2.3.3.1, 2.3.3.16, 2.3.3.3
   H2O + Acetyl-CoA + Oxaloacetate → CoA + H+ + Citrate  (mitochondria_0)
   Genes: PGSC0003DMT400020128 or PGSC0003DMT400044692

6. citrate hydro lyase cis aconitate forming m0, EC 4.2.1.3, 4.2.1.4
   Citrate ⇌ H2O + cis-Aconitate  (mitochondria_0)
   Genes: PGSC0003DMT400057191 or PGSC0003DMT400074489 or PGSC0003DMT400022547

7. isocitrate hydro lyase cis aconitate forming m0, EC 4.2.1.3
   D-threo-Isocitric acid ⇌ H2O + cis-Aconitate  (mitochondria_0)
   Genes: PGSC0003DMT400057191 or PGSC0003DMT400074489 or PGSC0003DMT400022547

8. (S)-malate:NAD+ oxidoreductase, EC 1.1.1.299, 1.1.1.37
   NAD + L-Malate ⇌ NADH + Oxaloacetate + H+  (peroxisome_0)
   Genes: PGSC0003DMT400044217 or PGSC0003DMT400039788 or PGSC0003DMT400066960 or PGSC0003DMT400032266 or PGSC0003DMT400050235 or PGSC0003DMT400026930 or PGSC0003DMT400013106

9. citrate condensing enzyme x0, EC 2.3.3.1, 2.3.3.16, 2.3.3.3
   H2O + Acetyl-CoA + Oxaloacetate → CoA + H+ + Citrate  (peroxisome_0)
   Genes: PGSC0003DMT400020128 or PGSC0003DMT400044692

10. Succinate:CoA ligase (ADP-forming), EC 6.2.1.5
   ATP + CoA + Succinate ⇌ ADP + Phosphate + Succinyl-CoA  (mitochondria_0)
   Genes: PGSC0003DMT400042326 or PGSC0003DMT400051918

11. S malate hydro lyase fumarate forming m0, EC 4.2.1.2
   L-Malate ⇌ H2O + Fumarate  (mitochondria_0)
   Genes: unknown gene

12. citrate hydro lyase cis aconitate forming, EC 4.2.1.3, 4.2.1.4
   Citrate ⇌ H2O + cis-Aconitate  (cytosol_0)
   Genes: PGSC0003DMT400057191 or PGSC0003DMT400074489 or PGSC0003DMT400022547

13. isocitrate hydro lyase cis aconitate forming, EC 4.2.1.3
   D-threo-Isocitric acid ⇌ H2O + cis-Aconitate  (cytosol_0)
   Genes: PGSC0003DMT400057191 or PGSC0003DMT400074489 or PGSC0003DMT400022547

14. citrate hydro lyase cis aconitate forming d0, EC 4.2.1.3, 4.2.1.4
   Citrate ⇌ H2O + cis-Aconitate  (stroma_0)
   Genes: PGSC0003DMT400057191 or PGSC0003DMT400074489 or PGSC0003DMT400022547

15. isocitrate hydro lyase cis aconitate forming d0, EC 4.2.1.3
   D-threo-Isocitric acid ⇌ H2O + cis-Aconitate  (stroma_0)
   Genes: PGSC0003DMT400057191 or PGSC0003DMT400074489 or PGSC0003DMT400022547

16. Isocitrate NAD plus oxidoreductase decarboxylating m0, EC 1.1.1.286, 1.1.1.41
   NAD + D-threo-Isocitric acid → NADH + CO2 + 2-Oxoglutarate  (mitochondria_0)
   Genes: PGSC0003DMT400067503

Genes: PGSC0003DMT400044217, PGSC0003DMT400039788, PGSC0003DMT400066960, PGSC0003DMT400032266, PGSC0003DMT400050235, PGSC0003DMT400026930, PGSC0003DMT400013106, PGSC0003DMT400047154, PGSC0003DMT400065743, PGSC0003DMT400035064, PGSC0003DMT400075021, PGSC0003DMT400069976, PGSC0003DMT400011963, PGSC0003DMT400042326, PGSC0003DMT400051918, PGSC0003DMT400057191, PGSC0003DMT400074489, PGSC0003DMT400022547, PGSC0003DMT400067503, PGSC0003DMT400020128, PGSC0003DMT400044692